One subsystem of SRR9222458.asm1 (Gibbons-Lab/2021_microbiome_course_data), a genome-scale metabolic model of an organism or community that the file does not name: 21 reactions and 17 genes.
The model file names no subsystems; reactions are grouped by the subsystem or pathway that their identifiers have in BiGG, VMH, KEGG or MetaCyc, so a group may be only a fragment of its pathway.

1. L 3 aminoisobutyrate transaminase
   L-Alanine + (S)-Methylmalonate semialdehyde <=> L-3-Amino-isobutanoate + Pyruvate  (cytosol)

2. 2-aceto-2-hydroxybutanoate synthase, EC 2.2.1.6
   2-Oxobutanoate + H+ + Pyruvate => (S)-2-Aceto-2-hydroxybutanoate + CO2  (cytosol)
   Genes: k141_135_4 or k141_135_5 or (k141_135_4 and k141_135_5)

3. Ketol-acid reductoisomerase (2-Acetolactate), EC 1.1.1.86
   (S)-2-Aceto-2-hydroxybutanoate + H+ + NADPH <=> (R)-2,3-Dihydroxy-3-methylpentanoate + NADP+  (cytosol)
   Genes: k141_135_3

4. Dihydroxy-acid dehydratase (2,3-dihydroxy-3-methylpentanoate), EC 4.2.1.9
   (R)-2,3-Dihydroxy-3-methylpentanoate => (S)-3-Methyl-2-oxopentanoate + H2O  (cytosol)
   Genes: k141_135_2 or k141_44_37

5. Isoleucine transaminase, EC 2.6.1.42
   2-Oxoglutarate + L-Isoleucine <=> (S)-3-Methyl-2-oxopentanoate + L-Glutamate  (cytosol)
   Genes: k141_133_105

6. Leucine transaminase, EC 2.6.1.42, 2.6.1.6, 2.6.1.67
   2-Oxoglutarate + L-Leucine <=> 4-Methyl-2-oxopentanoate + L-Glutamate  (cytosol)
   Genes: k141_133_105

7. Valine transaminase, EC 2.6.1.42, 2.6.1.6
   2-Oxoglutarate + L-Valine <=> 3-Methyl-2-oxobutanoate + L-Glutamate  (cytosol)
   Genes: k141_133_105

8. 2-isopropylmalate synthase, EC 2.3.3.13
   3-Methyl-2-oxobutanoate + Acetyl-CoA + H2O => 3-Carboxy-3-hydroxy-4-methylpentanoate + CoA + H+  (cytosol)
   Genes: k141_61_46

9. 2-isopropylmalate hydratase, EC 4.2.1.33
   2-Isopropylmaleate + H2O <=> 3-Carboxy-3-hydroxy-4-methylpentanoate  (cytosol)
   Genes: k141_61_47 or k141_61_48 or (k141_61_47 and k141_61_48)

10. Valine-pyruvate aminotransferase, EC 2.6.1.66
   3-Methyl-2-oxobutanoate + L-Alanine <=> Pyruvate + L-Valine  (cytosol)
   Genes: k141_146_34

11. Acetolactate synthase, EC 2.2.1.6
   H+ + 2 Pyruvate => (S)-2-Acetolactate + CO2  (cytosol)
   Genes: k141_135_4 or k141_135_5 or k141_135_8 or (k141_135_4 and k141_135_5)

12. Ketol-acid reductoisomerase (2,3-dihydroxy-3-methylbutanoate), EC 1.1.1.383, 1.1.1.86
   (R)-2,3-Dihydroxy-3-methylbutanoate + NADP+ <=> (S)-2-Acetolactate + H+ + NADPH  (cytosol)
   Genes: k141_135_3

13. Acyl CoA dehydrogenase  isobutyryl CoA, EC 1.3.99.2
   2 Isobutyryl-CoA + O2 => 2 2-Methylprop-2-enoyl-CoA + 2 H2O  (cytosol)
   Genes: k141_42_16

14. Dihydroxy-acid dehydratase (2,3-dihydroxy-3-methylbutanoate), EC 4.2.1.9
   (R)-2,3-Dihydroxy-3-methylbutanoate => 3-Methyl-2-oxobutanoate + H2O  (cytosol)
   Genes: k141_135_2 or k141_44_37

15. IBHH
   2 methylbutyraldehyde + NADH <=> H+ + Isobutanol + NAD+  (cytosol)
   Genes: k141_136_70 or k141_54_81

16. 3-isopropylmalate dehydrogenase, EC 1.1.1.85
   3-Carboxy-2-hydroxy-4-methylpentanoate + NAD+ => 3-Carboxy-4-methyl-2-oxopentanoate + H+ + NADH  (cytosol)
   Genes: k141_61_49

17. 2-Oxo-4-methyl-3-carboxypentanoate decarboxylation, EC 1.1.1.85
   3-Carboxy-4-methyl-2-oxopentanoate + H+ => 4-Methyl-2-oxopentanoate + CO2  (cytosol)
   Genes: k141_133_105 or k141_61_49 (can also be spontaneous)

18. 3-isopropylmalate dehydratase, EC 4.2.1.33
   3-Carboxy-2-hydroxy-4-methylpentanoate <=> 2-Isopropylmaleate + H2O  (cytosol)
   Genes: k141_61_47 or k141_61_48 or (k141_61_47 and k141_61_48)

19. MB2CFO
   FAD + 2-methylbutanoyl-CoA => Trans-2-Methylbut-2-enoyl-CoA + FADH2 + 4 H+  (cytosol)
   Genes: k141_163_158 or k141_42_16

20. L-threonine deaminase, EC 4.3.1.19
   L-Threonine => 2-Oxobutanoate + Ammonium  (cytosol)
   Genes: k141_132_4 or k141_135_5 or k141_135_8

21. Isoleucine biosynthesi step i
   2-Oxobutanoate + Hydroxy ethyl Thiamin diphosphate => (S)-2-Aceto-2-hydroxybutanoate + Thiamine diphosphate  (cytosol)
   Genes: k141_135_5 or (k141_135_4 and k141_135_5)

Genes: k141_135_4, k141_135_5, k141_135_8, k141_42_16, k141_135_2, k141_44_37, k141_136_70, k141_54_81, k141_133_105, k141_61_49, k141_61_47, k141_61_48, k141_61_46, k141_135_3, k141_163_158, k141_132_4, k141_146_34

Subsystem: Valine, leucine, and isoleucine metabolism